Reactions with no subsystem in Prevotella sp. CAG:924 (metagenomic species pangenome msp_0519) (part 3 of 3)
Subsystem of Gut microbiome atlas model msp_0519, a genome-scale metabolic model of Prevotella sp. CAG:924 (metagenomic species pangenome msp_0519). It holds 441 reactions.

298. Lysophospholipase L1 (2-acylglycerophosphotidate, n-C18:0) (periplasm) (rxn08801), EC 3.1.1.5
   H2O + 1-octadecanoyl-sn-glycerol 3-phosphate -> H+ + Glycerol-3-phosphate + ocdca  (cytosol)

299. fatty-acid-CoA ligase (octadecanoate transport via vectoral Co-A coupling) (rxn08454), EC 6.2.1.3
   ATP + CoA + H+ + ocdca -> PPi + AMP + strcoa  (cytosol)

300. stearoyl-1-acylglycerol-3-phosphate O-acyltransferase (rxn10213), EC 2.3.1.51
   strcoa + 1-octadecanoyl-sn-glycerol 3-phosphate -> CoA + 1,2-dioctadecanoyl-sn-glycerol 3-phosphate  (cytosol)

301. Lysophospholipase L1 (2-acylglycerophosphotidate, n-C18:1) (periplasm) (rxn08802), EC 3.1.1.5
   H2O + 1-octadec-11-enoyl-sn-glycerol 3-phosphate -> H+ + Glycerol-3-phosphate + octadecenoate  (cytosol)

302. Lysophospholipase L1 (2-acylglycerophosphoethanolamine, n-C12:0) (periplasm) (rxn08803), EC 3.1.1.5
   H2O + 1-Acyl-sn-glycero-3-phosphoethanolamine dodecanoyl -> H+ + Glycerophosphoethanolamine + ddca  (cytosol)

303. Lysophospholipase L1 (2-acylglycerophosphoethanolamine, n-C14:0) (periplasm) (rxn08804), EC 3.1.1.5
   H2O + 1-Acyl-sn-glycero-3-phosphoethanolamine tetradecanoyl -> H+ + Glycerophosphoethanolamine + Myristic acid  (cytosol)

304. Lysophospholipase L1 (2-acylglycerophosphoethanolamine, n-C14:1) (periplasm) (rxn08805), EC 3.1.1.5
   H2O + 1-Acyl-sn-glycero-3-phosphoethanolamine tetradec-7-enoyl -> H+ + Glycerophosphoethanolamine + tetradecenoate  (cytosol)

305. Lysophospholipase L1 (2-acylglycerophosphoethanolamine, n-C16:0) (periplasm) (rxn08806), EC 3.1.1.5
   H2O + 1-Acyl-sn-glycero-3-phosphoethanolamine hexadecanoyl -> H+ + Palmitate + Glycerophosphoethanolamine  (cytosol)

306. Lysophospholipase L1 (2-acylglycerophosphoethanolamine, n-C16:1) (periplasm) (rxn08807), EC 3.1.1.5
   H2O + 1-Acyl-sn-glycero-3-phosphoethanolamine hexadec-9-enoyl -> H+ + Glycerophosphoethanolamine + hexadecenoate  (cytosol)

307. Lysophospholipase L1 (2-acylglycerophosphoethanolamine, n-C18:0) (periplasm) (rxn08808), EC 3.1.1.5
   H2O + H+ + L-2-Lysophosphatidylethanolamine -> Glycerophosphoethanolamine + ocdca  (cytosol)

308. Lysophospholipase L1 (2-acylglycerophosphoethanolamine, n-C18:1) (periplasm) (rxn08809), EC 3.1.1.5
   H2O + L-2-Lysophosphatidylethanolamine -> H+ + Glycerophosphoethanolamine + octadecenoate  (cytosol)

309. Lysophospholipase L1 (2-acylglycerophosphoglycerol, n-C12:0) (periplasm) (rxn08810), EC 3.1.1.5
   H2O + 1-Acyl-sn-glycero-3-phosphoglycerol dodecanoyl -> H+ + ddca + Glycerophosphoglycerol  (cytosol)

310. Glycerophosphodiester phosphodiesterase (Glycerophosphoglycerol) (rxn08669), EC 3.1.4.46
   H2O + Glycerophosphoglycerol -> Glycerol-3-phosphate + Glycerol  (cytosol)

311. Lysophospholipase L1 (2-acylglycerophosphoglycerol, n-C14:0) (periplasm) (rxn08811), EC 3.1.1.5
   H2O + 1-Acyl-sn-glycero-3-phosphoglycerol tetradecanoyl -> H+ + Glycerophosphoglycerol + Myristic acid  (cytosol)

312. Lysophospholipase L1 (2-acylglycerophosphoglycerol, n-C14:1) (periplasm) (rxn08812), EC 3.1.1.5
   H2O + 1-Acyl-sn-glycero-3-phosphoglycerol tetradec-7-enoyl -> H+ + Glycerophosphoglycerol + tetradecenoate  (cytosol)

313. Lysophospholipase L1 (2-acylglycerophosphoglycerol, n-C16:0) (periplasm) (rxn08813), EC 3.1.1.5
   H2O + 1-Acyl-sn-glycero-3-phosphoglycerol hexadecanoyl -> H+ + Palmitate + Glycerophosphoglycerol  (cytosol)

314. Lysophospholipase L1 (2-acylglycerophosphoglycerol, n-C16:1) (periplasm) (rxn08814), EC 3.1.1.5
   H2O + 1-Acyl-sn-glycero-3-phosphoglycerol hexadec-9-enoyl -> H+ + Glycerophosphoglycerol + hexadecenoate  (cytosol)

315. Lysophospholipase L1 (2-acylglycerophosphoglycerol, n-C18:0) (periplasm) (rxn08815), EC 3.1.1.5
   H2O + 1-Acyl-sn-glycero-3-phosphoglycerol octadecanoyl -> H+ + ocdca + Glycerophosphoglycerol  (cytosol)

316. Lysophospholipase L1 (2-acylglycerophosphoglycerol, n-C18:1) (periplasm) (rxn08816), EC 3.1.1.5
   H2O + 1-Acyl-sn-glycero-3-phosphoglycerol octadec-11-enoyl -> H+ + Glycerophosphoglycerol + octadecenoate  (cytosol)

317. Lysophospholipase L2 (2-acylglycerophosphotidate, n-C12:0) (rxn08817), EC 3.1.1.5
   H2O + 2-dodecanoyl-sn-glycerol 3-phosphate -> H+ + Glycerol-3-phosphate + ddca  (cytosol)

318. Lysophospholipase L2 (2-acylglycerophosphotidate, n-C14:0) (rxn08818), EC 3.1.1.5
   H2O + 2-tetradecanoyl-sn-glycerol 3-phosphate -> H+ + Glycerol-3-phosphate + Myristic acid  (cytosol)

319. Lysophospholipase L2 (2-acylglycerophosphotidate, n-C14:1) (rxn08819), EC 3.1.1.5
   H2O + 2-tetradec-7-enoyl-sn-glycerol 3-phosphate -> H+ + Glycerol-3-phosphate + tetradecenoate  (cytosol)

320. Lysophospholipase L2 (2-acylglycerophosphotidate, n-C16:0) (rxn08820), EC 3.1.1.5
   H2O + 2-hexadecanoyl-sn-glycerol 3-phosphate -> H+ + Glycerol-3-phosphate + Palmitate  (cytosol)

321. Lysophospholipase L2 (2-acylglycerophosphotidate, n-C16:1) (rxn08821), EC 3.1.1.5
   H2O + 2-hexadec-9-enoyl-sn-glycerol 3-phosphate -> H+ + Glycerol-3-phosphate + hexadecenoate  (cytosol)

322. Lysophospholipase L2 (2-acylglycerophosphotidate, n-C18:0) (rxn08822), EC 3.1.1.5
   H2O + 2-octadecanoyl-sn-glycerol 3-phosphate -> H+ + Glycerol-3-phosphate + ocdca  (cytosol)

323. Lysophospholipase L2 (2-acylglycerophosphotidate, n-C18:1) (rxn08823), EC 3.1.1.5
   H2O + 2-octadec-11-enoyl-sn-glycerol 3-phosphate -> H+ + Glycerol-3-phosphate + octadecenoate  (cytosol)

324. Lysophospholipase L2 (2-acylglycerophosphoethanolamine, n-C12:0) (rxn08838), EC 3.1.1.5
   H2O + 2-Acyl-sn-glycero-3-phosphoethanolamine dodecanoyl -> H+ + Glycerophosphoethanolamine + ddca  (cytosol)

325. Lysophospholipase L2 (2-acylglycerophosphoethanolamine, n-C14:0) (rxn08839), EC 3.1.1.5
   H2O + 2-Acyl-sn-glycero-3-phosphoethanolamine tetradecanoyl -> H+ + Glycerophosphoethanolamine + Myristic acid  (cytosol)

326. Lysophospholipase L2 (2-acylglycerophosphoethanolamine, n-C14:1) (rxn08840), EC 3.1.1.5
   H2O + 2-Acyl-sn-glycero-3-phosphoethanolamine tetradec-7-enoyl -> H+ + Glycerophosphoethanolamine + tetradecenoate  (cytosol)

327. Lysophospholipase L2 (2-acylglycerophosphoethanolamine, n-C16:0) (rxn08841), EC 3.1.1.5
   H2O + 2-Acyl-sn-glycero-3-phosphoethanolamine (n-C16:0) -> H+ + Palmitate + Glycerophosphoethanolamine  (cytosol)

328. Lysophospholipase L2 (2-acylglycerophosphoethanolamine, n-C16:1) (rxn08842), EC 3.1.1.5
   H2O + 2-Acyl-sn-glycero-3-phosphoethanolamine hexadec-9-enoyl -> H+ + Glycerophosphoethanolamine + hexadecenoate  (cytosol)

329. Lysophospholipase L2 (2-acylglycerophosphoethanolamine, n-C18:0) (rxn08843), EC 3.1.1.5
   H2O + 2-Acyl-sn-glycero-3-phosphoethanolamine (n-C18:0) -> H+ + Glycerophosphoethanolamine + ocdca  (cytosol)

330. Lysophospholipase L2 (2-acylglycerophosphoethanolamine, n-C18:1) (rxn08844), EC 3.1.1.5
   H2O + 2-Acyl-sn-glycero-3-phosphoethanolamine octadec-11-enoyl -> H+ + Glycerophosphoethanolamine + octadecenoate  (cytosol)

331. Lysophospholipase L2 (2-acylglycerophosphoglycerol, n-C12:0) (rxn08845), EC 3.1.1.5
   H2O + 2-Acyl-sn-glycero-3-phosphoglycerol dodecanoyl -> H+ + ddca + Glycerophosphoglycerol  (cytosol)

332. Lysophospholipase L2 (2-acylglycerophosphoglycerol, n-C14:0) (rxn08846), EC 3.1.1.5
   H2O + 2-Acyl-sn-glycero-3-phosphoglycerol tetradecanoyl -> H+ + Glycerophosphoglycerol + Myristic acid  (cytosol)

333. Lysophospholipase L2 (2-acylglycerophosphoglycerol, n-C14:1) (rxn08847), EC 3.1.1.5
   H2O + 2-Acyl-sn-glycero-3-phosphoglycerol tetradec-7-enoyl -> H+ + Glycerophosphoglycerol + tetradecenoate  (cytosol)

334. Lysophospholipase L2 (2-acylglycerophosphoglycerol, n-C16:0) (rxn08848), EC 3.1.1.5
   H2O + 2-Acyl-sn-glycero-3-phosphoglycerol hexadecanoyl -> H+ + Palmitate + Glycerophosphoglycerol  (cytosol)

335. Lysophospholipase L2 (2-acylglycerophosphoglycerol, n-C16:1) (rxn08849), EC 3.1.1.5
   H2O + 2-Acyl-sn-glycero-3-phosphoglycerol hexadec-9-enoyl -> H+ + Glycerophosphoglycerol + hexadecenoate  (cytosol)

336. Lysophospholipase L2 (2-acylglycerophosphoglycerol, n-C18:0) (rxn08850), EC 3.1.1.5
   H2O + 2-Acyl-sn-glycero-3-phosphoglycerol octadecanoyl -> H+ + ocdca + Glycerophosphoglycerol  (cytosol)

337. Lysophospholipase L2 (2-acylglycerophosphoglycerol, n-C18:1) (rxn08851), EC 3.1.1.5
   H2O + 2-Acyl-sn-glycero-3-phosphoglycerol octadec-11-enoyl -> H+ + Glycerophosphoglycerol + octadecenoate  (cytosol)

338. Lysyl-tRNA synthetase (rxn08857), EC 6.1.1.6
   ATP + L-Lysine + H+ + tRNA(Lys) -> PPi + AMP + L-Lysine-tRNA (Lys)  (cytosol)

339. murein L,D-carboxypeptidase (murein5px4p) (periplasm) (rxn08926), EC 3.4.17.13
   H2O + two disacharide linked murein units, pentapeptide crosslinked tetrapeptide (A2pm->D-ala) (middle of chain) <-> Ala-Ala + two disacharide linked murein units, tripeptide crosslinked tetrapeptide (A2pm->D-ala) (middle of chain)  (cytosol)

340. murein L,D-carboxypeptidase (murein5p5p) (periplasm) (rxn08928), EC 3.4.17.13
   H2O + two linked disacharide pentapeptide murein units (uncrosslinked, middle of chain) <-> Ala-Ala + two linked disacharide pentapeptide and tripeptide murein units (uncrosslinked, middle of chain)  (cytosol)

341. murein L,D-carboxypeptidase (murein5px3p) (periplasm) (rxn08930), EC 3.4.17.13
   H2O + two disacharide linked murein units, pentapeptide corsslinked tripeptide (A2pm->A2pm) (middle of chain) <-> Ala-Ala + two disacharide linked murein units, tripeptide crosslinked tripeptide (A2pm->A2pm) (middle of chain)  (cytosol)

342. 5'-nucleotidase (dIMP) (rxn09010), EC 3.1.3.5
   H2O + dIMP -> Phosphate + H+ + Deoxyinosine  (cytosol)

343. Nucleoside triphosphate tripolyhydrolase (rxn09016), EC 3.1.5.1
   H2O + GTP -> H+ + Guanosine + Triphosphate  (cytosol)

344. phosphatidylglycerol phosphate phosphatase (n-C14:0) (rxn09101), EC 3.1.3.27
   H2O + Phosphatidylglycerophosphate didodecanoyl -> Phosphate + H+ + Phosphatidylglycerol didodecanoyl  (cytosol)

345. phosphatidylglycerol phosphate phosphatase (n-C14:0) (rxn09102), EC 3.1.3.27
   H2O + Phosphatidylglycerophosphate ditetradecanoyl -> Phosphate + H+ + Phosphatidylglycerol ditetradecanoyl  (cytosol)

346. phosphatidylglycerol phosphate phosphatase (n-C14:1) (rxn09103), EC 3.1.3.27
   H2O + Phosphatidylglycerophosphate ditetradec-7-enoyl -> Phosphate + H+ + Phosphatidylglycerol ditetradec-7-enoyl  (cytosol)

347. phosphatidylglycerol phosphate phosphatase (n-C16:0) (rxn09104), EC 3.1.3.27
   H2O + Phosphatidylglycerophosphate dihexadecanoyl -> Phosphate + H+ + Phosphatidylglycerol dihexadecanoyl  (cytosol)

348. phosphatidylglycerol phosphate phosphatase (n-C16:1) (rxn09105), EC 3.1.3.27
   H2O + Phosphatidylglycerophosphate dihexadec-9-enoyl -> Phosphate + H+ + Phosphatidylglycerol dihexadec-9-enoyl  (cytosol)

349. phosphatidylglycerol phosphate phosphatase (n-C18:0) (rxn09106), EC 3.1.3.27
   H2O + Phosphatidylglycerophosphate dioctadecanoyl -> Phosphate + H+ + Phosphatidylglycerol dioctadecanoyl  (cytosol)

350. phosphatidylglycerol phosphate phosphatase (n-C18:1) (rxn09107), EC 3.1.3.27
   H2O + Phosphatidylglycerophosphate dioctadec-11-enoyl -> Phosphate + H+ + Phosphatidylglycerol dioctadec-11-enoyl  (cytosol)

351. polyphosphate kinase (rxn09176), EC 2.7.4.1
   ATP + Phosphate + H+ <-> ADP + PPi  (cytosol)

352. protoporphyrinogen oxidase (aerobic) (rxn09179), EC 1.3.3.4
   1.5 O2 + ProtoporphyrinogenIX -> 3 H2O + Protoporphyrin  (cytosol)

353. ferrochelatase (rxn12218)
   Fe2+ + Protoporphyrin <-> Heme + 2 H+  (cytosol)

354. protoporphyrinogen oxidase (anaerobic) (rxn09180), EC 1.3.3.4
   3 Fumarate + ProtoporphyrinogenIX -> 3 Succinate + Protoporphyrin  (cytosol)

355. UDP-N-acetyl-D-glucosamine pyrophosphohydrolase (periplasm) (rxn09341), EC 3.6.1.45
   H2O + UDP-N-acetylglucosamine -> UMP + N-Acetyl-D-glucosamine1-phosphate  (cytosol)

356. N-acetyl-D-glucosamine 1-phosphatase (periplasm) (rxn08038), EC 3.1.3.10
   H2O + N-Acetyl-D-glucosamine1-phosphate -> Phosphate + H+ + N-Acetyl-D-glucosamine  (cytosol)

357. ATP:N-acetyl-D-glucosamine 1-phosphotransferase (rxn13990), EC 2.7.1.162
   ATP + N-Acetyl-D-glucosamine <-> ADP + N-Acetyl-D-glucosamine1-phosphate  (cytosol)

358. UDPgalactose pyrophosphohydrolase (rxn09348), EC 3.6.1.45
   H2O + UDP-galactose -> UMP + D-Galactose 1-phosphate  (cytosol)

359. D-galactose 1-phosphatase (rxn08571), EC 3.1.3.10
   H2O + D-Galactose 1-phosphate -> Phosphate + H+ + Galactose  (cytosol)

360. UDP-D-glucuronate pyrophosphohydrolase (periplasm) (rxn09355), EC 3.6.1.45
   H2O + UDPglucuronate -> UMP + D-Glucuronate 1-phosphate  (cytosol)

361. 1,4-alpha-glucan branching enzyme (rxn09399), EC 2.4.1.18
   Amylose <-> Glycogen  (cytosol)

362. cpd00155 phosphorylase (rxn05740), EC 2.4.1.1
   Phosphate + H+ + Glycogen <-> Glucose-1-phosphate + glycogen(n-1)  (cytosol)

363. glycogen phosphorylase (rxn10363), EC 2.4.1.1
   Phosphate + H+ + branching glycogen <-> Glucose-1-phosphate + glycogen(n-1)branch  (cytosol)

364. glycogen synthase (ADPGlc) (rxn08615), EC 2.4.1.21
   ADPglucose + glycogen(n-1) <-> ADP + Glycogen  (cytosol)

365. 1,4-alpha-glucan branching enzyme (glycogen -> bglycogen) (rxn08605), EC 2.4.1.18
   Glycogen <-> branching glycogen  (cytosol)

366. glycogen synthase (UDPGlc) (rxn09398), EC 2.4.1.11
   UDP-glucose + glycogen(n-1) <-> UDP + Glycogen  (cytosol)

367. glutamate-5-semialdehyde dehydrogenase (rxn09412), EC 1.2.1.41
   NADH + L-Glutamyl 5-phosphate <-> NAD + Phosphate + L-Glutamate5-semialdehyde  (cytosol)

368. fatty-acid--CoA ligase (n-C26:0), peroxisomal (rxn09445), EC 6.2.1.3
   ATP + CoA + H+ + hexacosanoate -> PPi + AMP + Hexacosanoyl-CoA  (cytosol)

369. fatty-acid--CoA ligase (n-C24:0), peroxisomal (rxn09446), EC 6.2.1.3
   ATP + CoA + H+ + tetracosanoate -> PPi + AMP + Lignoceroyl-CoA  (cytosol)

370. fatty-acyl-ACP hydrolase (rxn09454), EC 3.1.2.14
   H2O + Octadecynoyl-ACP -> H+ + ACP + octadecynoate  (cytosol)

371. fatty-acid--CoA ligase (octadecynoate) (rxn09447), EC 6.2.1.3
   ATP + CoA + H+ + octadecynoate -> PPi + AMP + Octadecynoyl-CoA  (cytosol)

372. NADH dehydrogenase, mitochondrial (rxn09523), EC 1.6.99.3
   NADH + H+ + Ubiquinone-6 -> NAD + Ubiquinol-6  (cytosol)

373. biotin synthase (rxn09531), EC 2.8.1.6
   S + Dethiobiotin -> 2 H+ + BIOT  (cytosol)

374. 4-amino-5-hydroxymethyl-2-methylpyrimidine synthetase (rxn09633)
   AIR -> Phosphate + Glycolaldehyde + Toxopyrimidine  (cytosol)

375. cytosine 5-methyltransferase (rxn09888), EC 2.1.1.37
   S-Adenosyl-L-methionine + Cytosine -> S-Adenosyl-homocysteine + H+ + 5-Methylcytosine  (cytosol)

376. dihydroxy-acid dehydratase (2,3-dihydroxy-3-methylpentanoate) (rxn09889), EC 4.2.1.9
   2,3-Dihydroxy-3-methylvalerate -> H2O + (R)-2-Oxo-3-methylpentanoate  (cytosol)

377. alpha-amylase (rxn09952), EC 3.2.1.1
   Starch <-> Dextrin  (cytosol)

378. alpha-N-arabinofuranosidase (rxn09988), EC 3.2.1.55
   2 H2O + Arabinan <-> 3 L-Arabinose  (cytosol)

379. xylan 1,4-beta-xylosidase (rxn09995), EC 3.2.1.37
   H2O + 1,4-beta-D-Xylan <-> Xylose  (cytosol)

380. fatty-acid--CoA ligase (Iso-C16:1) (rxn10019), EC 6.2.1.3
   ATP + CoA + Fatty acid (Iso-C16:1) -> PPi + AMP + Iso-C16:1 CoA  (cytosol)

381. fatty-acid--CoA ligase (anteiso-C17:1) (rxn10020), EC 6.2.1.3
   ATP + CoA + Fatty acid (Anteiso-C17:1) -> PPi + AMP + Anteiso-C17:1 CoA  (cytosol)

382. fatty-acid--CoA ligase (Iso-C17:1) (rxn10021), EC 6.2.1.3
   ATP + CoA + Fatty acid (Iso-C17:1) -> PPi + AMP + Iso-C17:1 CoA  (cytosol)

383. NAD kinase (GTP) (rxn10056), EC 2.7.1.23
   NAD + GTP -> NADP + GDP  (cytosol)

384. NAD kinase (dGTP) (rxn10058), EC 2.7.1.23
   NAD + dGTP -> NADP + dGDP  (cytosol)

385. NAD kinase (dTTP) (rxn10060), EC 2.7.1.23
   NAD + TTP -> NADP + dTDP  (cytosol)

386. cob(I)alamin adenosyltransferase (rxn10091), EC 2.5.1.17
   H2O + ATP + Cbl <-> Phosphate + PPi + Calomide  (cytosol)

387. Phosphatidylglycerol phosphate phosphatase (Ecoli) (rxn10107), EC 3.1.3.27
   H2O + Phosphatidylglycerophosphate -> Phosphate + H+ + Phospatidylglycerol (Ecoli)  (cytosol)

388. CDP-glycerol:poly(glycerophosphate) glycerophosphotransferase (rxn10192), EC 2.7.8.12
   45 CDPglycerol + N-Acetyl-beta-D-mannosaminyl-1,4-N-acetyl-D- glucosaminyldiphosphoundecaprenol -> 45 CMP + Prenol-45n teichoic acid  (cytosol)

389. palmitoyl-1-acylglycerol-3-phosphate O-acyltransferase (rxn10211), EC 2.3.1.51
   Palmitoyl-CoA + 1-hexadecanoyl-sn-glycerol 3-phosphate -> CoA + 1,2-dihexadecanoyl-sn-glycerol 3-phosphate  (cytosol)

390. myristoyl-1-acylglycerol-3-phosphate O-acyltransferase (rxn10212), EC 2.3.1.51
   Myristoyl-CoA + 1-tetradecanoyl-sn-glycerol 3-phosphate -> CoA + 1,2-ditetradecanoyl-sn-glycerol 3-phosphate  (cytosol)

391. isoheptadecanoyl-phosphatidylserine decarboxylase (rxn10232), EC 4.1.1.65
   CO2 + Diisoheptadecanoylphosphatidylethanolamine -> 2 H+ + Diisoheptadecanoylphosphatidylserine  (cytosol)

392. anteisoheptadecanoyl-phosphatidylserine decarboxylase (rxn10233), EC 4.1.1.65
   CO2 + Dianteisoheptadecanoylphosphatidylethanolamine -> 2 H+ + Dianteisoheptadecanoylphosphatidylserine  (cytosol)

393. isotetradecanoyl-phosphatidylserine decarboxylase (rxn10234), EC 4.1.1.65
   CO2 + Diisotetradecanoylphosphatidylethanolamine -> 2 H+ + Diisotetradecanoylphosphatidylserine  (cytosol)

394. isopentadecanoyl-phosphatidylserine decarboxylase (rxn10235), EC 4.1.1.65
   CO2 + Diisopentadecanoylphosphatidylethanolamine -> 2 H+ + Diisopentadecanoylphosphatidylserine  (cytosol)

395. anteisopentadecanoyl-phosphatidylserine decarboxylase (rxn10236), EC 4.1.1.65
   CO2 + Dianteisopentadecanoylphosphatidylethanolamine -> 2 H+ + Dianteisopentadecanoylphosphatidylserine  (cytosol)

396. isohexadecanoyl-phosphatidylserine decarboxylase (rxn10237), EC 4.1.1.65
   CO2 + Diisohexadecanoylphosphatidylethanolamine -> 2 H+ + Diisohexadecanoylphosphatidylserine  (cytosol)

397. isoheptadecanoyl-Diacylglycerol kinase (rxn10253), EC 2.7.1.107
   ATP + 1,2-Diisoheptadecanoyl-sn-glycerol -> ADP + 1,2-diisoheptadecanoyl-sn-glycerol 3-phosphate  (cytosol)

398. anteisoheptadecanoyl-Diacylglycerol kinase (rxn10254), EC 2.7.1.107
   ATP + 1,2-Dianteisoheptadecanoyl-sn-glycerol -> ADP + 1,2-dianteisoheptadecanoyl-sn-glycerol 3-phosphate  (cytosol)

399. isotetradecanoyl-Diacylglycerol kinase (rxn10255), EC 2.7.1.107
   ATP + 1,2-Diisotetradecanoyl-sn-glycerol -> ADP + 1,2-diisotetradecanoyl-sn-glycerol 3-phosphate  (cytosol)

400. isopentadecanoyl-Diacylglycerol kinase (rxn10256), EC 2.7.1.107
   ATP + 1,2-Diisopentadecanoyl-sn-glycerol -> ADP + 1,2-diisopentadecanoyl-sn-glycerol 3-phosphate  (cytosol)

401. anteisopentadecanoyl-Diacylglycerol kinase (rxn10257), EC 2.7.1.107
   ATP + 1,2-Dianteisopentadecanoyl-sn-glycerol -> ADP + 1,2-dianteisopentadecanoyl-sn-glycerol 3-phosphate  (cytosol)

402. isohexadecanoyl-Diacylglycerol kinase (rxn10258), EC 2.7.1.107
   ATP + 1,2-Diisohexadecanoyl-sn-glycerol -> ADP + 1,2-diisohexadecanoyl-sn-glycerol 3-phosphate  (cytosol)

403. isoheptadecanoyl-Phosphatidylglycerophosphate phosphohydrolase (rxn10265), EC 3.1.3.27
   H2O + Diisoheptadecanoylphosphatidylglycerophosphate -> Phosphate + H+ + Diisoheptadecanoylphosphatidylglycerol  (cytosol)

404. anteisoheptadecanoyl-Phosphatidylglycerophosphate phosphohydrolase (rxn10266), EC 3.1.3.27
   H2O + Dianteisoheptadecanoylphosphatidylglycerophosphate -> Phosphate + H+ + Dianteisoheptadecanoylphosphatidylglycerol  (cytosol)

405. isotetradecanoyl-Phosphatidylglycerophosphate phosphohydrolase (rxn10267), EC 3.1.3.27
   H2O + Diisotetradecanoylphosphatidylglycerophosphate -> Phosphate + H+ + Diisotetradecanoylphosphatidylglycerol  (cytosol)

406. isopentadecanoyl-Phosphatidylglycerophosphate phosphohydrolase (rxn10268), EC 3.1.3.27
   H2O + Diisopentadecanoylphosphatidylglycerophosphate -> Phosphate + H+ + Diisopentadecanoylphosphatidylglycerol  (cytosol)

407. anteisopentadecanoyl-Phosphatidylglycerophosphate phosphohydrolase (rxn10269), EC 3.1.3.27
   H2O + Dianteisopentadecanoylphosphatidylglycerophosphate -> Phosphate + H+ + Dianteisopentadecanoylphosphatidylglycerol  (cytosol)

408. isohexadecanoyl-Phosphatidylglycerophosphate phosphohydrolase (rxn10270), EC 3.1.3.27
   H2O + Diisohexadecanoylphosphatidylglycerophosphate -> Phosphate + H+ + Diisohexadecanoylphosphatidylglycerol  (cytosol)

409. palmitoyl-lipoteichoic acid synthesis (n=24), linked, unsubstituted (rxn10289), EC 2.7.8.12
   24 CDPglycerol + Diglucosyl-1,2 dipalmitoylglycerol -> 24 CMP + Palmitoyllipoteichoic acid (n=24), linked, unsubstituted  (cytosol)

410. myristoyl-lipoteichoic acid synthesis (n=24), linked, unsubstituted (rxn10290), EC 2.7.8.12
   24 CDPglycerol + Diglucosyl-1,2 dimyristoylglycerol -> 24 CMP + Myristoyllipoteichoic acid (n=24), linked, unsubstituted  (cytosol)

411. stearoyl-lipoteichoic acid synthesis (n=24), linked, unsubstituted (rxn10291), EC 2.7.8.12
   24 CDPglycerol + Diglucosyl-1,2 distearoylglycerol -> 24 CMP + Stearoyllipoteichoic acid (n=24), linked, unsubstituted  (cytosol)

412. isoheptadecanoyl-lipoteichoic acid synthesis (n=24), linked, unsubstituted (rxn10292), EC 2.7.8.12
   24 CDPglycerol + Diglucosyl-1,2 diisoheptadecanoylglycerol -> 24 CMP + Isoheptadecanoyllipoteichoic acid (n=24), linked, unsubstituted  (cytosol)

413. anteisoheptadecanoyl-lipoteichoic acid synthesis (n=24), linked, unsubstituted (rxn10293), EC 2.7.8.12
   24 CDPglycerol + Diglucosyl-1,2 dianteisoheptadecanoylglycerol -> 24 CMP + Anteisoheptadecanoyllipoteichoic acid (n=24), linked, unsubstituted  (cytosol)

414. isotetradecanoyl-lipoteichoic acid synthesis (n=24), linked, unsubstituted (rxn10294), EC 2.7.8.12
   24 CDPglycerol + Diglucosyl-1,2 diisotetradecanoylglycerol -> 24 CMP + Isotetradecanoyllipoteichoic acid (n=24), linked, unsubstituted  (cytosol)

415. isopentadecanoyl-lipoteichoic acid synthesis (n=24), linked, unsubstituted (rxn10295), EC 2.7.8.12
   24 CDPglycerol + Diglucosyl-1,2 diisopentadecanoylglycerol -> 24 CMP + Isopentadecanoyllipoteichoic acid (n=24), linked, unsubstituted  (cytosol)

416. anteisopentadecanoyl-lipoteichoic acid synthesis (n=24), linked, unsubstituted (rxn10296), EC 2.7.8.12
   24 CDPglycerol + Diglucosyl-1,2 dianteisopentadecanoylglycerol -> 24 CMP + Anteisopentadecanoyllipoteichoic acid (n=24), linked, unsubstituted  (cytosol)

417. isohexadecanoyl-lipoteichoic acid synthesis (n=24), linked, unsubstituted (rxn10297), EC 2.7.8.12
   24 CDPglycerol + Diglucosyl-1,2 diisohexadecanoylglycerol -> 24 CMP + Isohexadecanoyllipoteichoic acid (n=24), linked, unsubstituted  (cytosol)

418. fatty-acid--CoA ligase (Iso-C14:0) (rxn10404), EC 6.2.1.3
   ATP + CoA + H+ + fa1 -> PPi + AMP + Iso-C14:0 CoA  (cytosol)

419. fatty-acid--CoA ligase (anteiso-C15:0) (rxn10405), EC 6.2.1.3
   ATP + CoA + H+ + fa4 -> PPi + AMP + Anteiso-C15:0 CoA  (cytosol)

420. fatty-acid--CoA ligase (Iso-C15:0) (rxn10406), EC 6.2.1.3
   ATP + CoA + H+ + fa3 -> PPi + AMP + Iso-C15:0 CoA  (cytosol)

421. fatty-acid--CoA ligase (Iso-C16:0) (rxn10407), EC 6.2.1.3
   ATP + CoA + H+ + fa6 -> PPi + AMP + Iso-C16:0 CoA  (cytosol)

422. fatty-acid--CoA ligase (anteiso-C17:0) (rxn10408), EC 6.2.1.3
   ATP + CoA + H+ + fa12 -> PPi + AMP + Anteiso-C17:0 CoA  (cytosol)

423. fatty-acid--CoA ligase (Iso-C17:0) (rxn10409), EC 6.2.1.3
   ATP + CoA + H+ + fa11 -> PPi + AMP + Iso-C17:0 CoA  (cytosol)

424. S-Adenosyl-L-methionine:tRNA (guanine-N1-)-methyltransferase (rxn11548), EC 2.1.1.31
   S-Adenosyl-L-methionine + tRNA guanine -> S-Adenosyl-homocysteine + H+ + tRNA containing N1-methylguanine  (cytosol)

425. S-Adenosyl-L-methionine:tRNA (guanine-N7-)-methyltransferase (rxn11550), EC 2.1.1.33
   S-Adenosyl-L-methionine + tRNA guanine -> S-Adenosyl-homocysteine + tRNA containing N7-methylguanine  (cytosol)

426. S-Adenosyl-L-methionine:tRNA (guanosine-2'-O-)-methyltransferase (rxn11564), EC 2.1.1.34
   S-Adenosyl-L-methionine + tRNA guanine -> S-Adenosyl-homocysteine + H+ + tRNA containing 2'-O-methylguanosine  (cytosol)

427. rxn11599, EC 3.5.2.6
   H2O + Penicillin G -> H+ + Benzylpenicilloic acid  (cytosol)

428. 4-(phosphonooxy)threonine:NAD oxidoreductase (rxn11663), EC 1.1.1.262
   NAD + 4-(Phosphonooxy)-threonine <-> NADH + CO2 + 3-Amino-2-oxopropyl phosphate  (cytosol)

429. adenine phosphoribosyltransferase (rxn12778), EC 2.4.2.7
   PPi + AICAR <-> PRPP + C04051  (cytosol)

430. 3-Hydroxybutyryl-CoA-hydratase (rxn13420)
   H2O + Crotonyl-CoA <-> 3-Hydroxybutyryl-CoA  (cytosol)

431. 3-Hydroxybutyryl-CoA-reductase (rxn13421)
   NAD + 3-Hydroxybutyryl-CoA <-> NADH + H+ + Acetoacetyl-CoA  (cytosol)

432. ferredoxin-NADP reductase (rxn13705), EC 1.18.1.2
   NADP + H+ + ferrodoxin (reduced form 4:2) <-> NADPH + ferrodoxin (oxidized form 4:2)  (cytosol)

433. NADH dehydrogenase (methylmenaquinone7 & no proton) (rxn13728), EC 1.6.99.3
   NADH + H+ + methylmenaquinone 7 -> NAD + methymenaquinol 7  (cytosol)

434. proline oxidase (rxn13741), EC 1.5.1.2
   L-Proline + Ubiquinone-8 -> H+ + 1-Pyrroline-5-carboxylate + Ubiquinol-8  (cytosol)

435. Spermidine dehydrogenase (rxn13906)
   4-Aminobutanal + 1,3-Propanediamine + FADH2 -> H2O + FAD + Spermidine  (cytosol)

436. Peptidoglycan subunit synthesis (rxn13936)
   2 Undecaprenyl-diphospho-N-acetylmuramoyl--N-acetylglucosamine-L-ala-D-glu-meso-2-6-diaminopimeloyl-D-ala-D-ala -> 2 H+ + 2 Bactoprenyl diphosphate + two linked disacharide pentapeptide murein units (uncrosslinked, middle of chain)  (cytosol)

437. ATP:N-acetyl-D-hexosamine 1-phosphotransferase (rxn14093), EC 2.7.1.162
   ATP + N-Acetyl-D-hexosamine <-> ADP + N-Acetyl-alpha-D-hexosamine 1-phosphate  (cytosol)

438. [enzyme]-S-sulfanylcysteine:tRNA-uridine sulfurtransferase(ATP-hydrolysing) (rxn14132), EC 2.8.1.4
   ATP + tRNA uridine + C15812 <-> PPi + AMP + C15811 + tRNA containing s2U  (cytosol)

439. N-acyl-L-homoserine-lactone lactonohydrolase (rxn14399), EC 3.1.1.81
   H2O + N-Acyl-L-homoserine lactone <-> N-Acyl-L-homoserine  (cytosol)

440. ATP:[protein]-L-tyrosine O-phosphotransferase (receptor-type) (rxn06181), EC 2.7.10.1, 2.7.10.2, 2.7.12.1, 2.7.12.2
   ATP + Protein tyrosine -> ADP + Protein tyrosine phosphate  (cytosol)

441. Protein-tyrosine-phosphate phosphohydrolase (rxn06182), EC 3.1.3.48
   H2O + Protein tyrosine phosphate -> Phosphate + H+ + Protein tyrosine  (cytosol)